Chloroalkane and chloroalkene degradation - Mycobacterium avium subsp. paratuberculosis E93
KEGG pathway mavu00625
Organism: Mycobacterium avium subsp. paratuberculosis E93 (Prokaryotes > Bacteria > Actinomycetota > Mycobacterium)
Projected from a reference pathway through KEGG orthologs, so not all of it need apply to this organism.
Class: Metabolism > Xenobiotics biodegradation and metabolism

Reactions
* 1,2-Dichloroethane => 2-Chloroethanol. 1,2-Dichloroethane + H2O <=> 2-Chloroethanol + Hydrochloric acid (R05284, EC 3.8.1.5). Catalysed by haloalkane dehalogenase: RE97_17545, RE97_08840.
* Chloroacetaldehyde => Chloroacetic acid. Chloroacetaldehyde + NAD+ + H2O <=> Chloroacetic acid + NADH + H+ (R05286, EC 1.2.1.3). Catalysed by aldehyde dehydrogenase (NAD+): RE97_00985, RE97_16225, RE97_00525, RE97_01250, RE97_06110, RE97_15420, RE97_07375.
* Chloroacetic acid => Glycolate. Chloroacetic acid + H2O <=> Glycolate + Hydrochloric acid (R05287, EC 3.8.1.2). Catalysed by 2-haloacid dehalogenase: RE97_10490.
* trans-1,3-Dichloropropene => trans-3-Chloro-2-propene-1-ol. trans-1,3-Dichloropropene + H2O <=> trans-3-Chloro-2-propene-1-ol + Hydrochloric acid (R05367, EC 3.8.1.5). Catalysed by haloalkane dehalogenase: RE97_17545, RE97_08840.
* trans-3-Chloro-2-propene-1-ol => trans-3-Chloroallyl aldehyde. trans-3-Chloro-2-propene-1-ol + NAD+ <=> trans-3-Chloroallyl aldehyde + NADH + H+ (R05233, EC 1.1.1.1). Catalysed by S-(hydroxymethyl)glutathione dehydrogenase / alcohol dehydrogenase: RE97_16260; alcohol dehydrogenase, propanol-preferring: RE97_11290.
* trans-3-Chloroallyl aldehyde => trans-3-Chloroacrylic acid. trans-3-Chloroallyl aldehyde + H2O <=> trans-3-Chloroacrylic acid + 2 H+ (R05237, EC 1.2.1.3). Catalysed by aldehyde dehydrogenase (NAD+): RE97_00985, RE97_16225, RE97_00525, RE97_01250, RE97_06110, RE97_15420, RE97_07375.
* cis-1,3-Dichloropropene => cis-3-Chloro-2-propene-1-ol. cis-1,3-Dichloropropene + H2O <=> cis-3-Chloro-2-propene-1-ol + Hydrochloric acid (R05368, EC 3.8.1.5). Catalysed by haloalkane dehalogenase: RE97_17545, RE97_08840.
* cis-3-Chloro-2-propene-1-ol => cis-3-Chloroallyl aldehyde. cis-3-Chloro-2-propene-1-ol + NAD+ <=> cis-3-Chloroallyl aldehyde + NADH + H+ (R05234, EC 1.1.1.1). Catalysed by S-(hydroxymethyl)glutathione dehydrogenase / alcohol dehydrogenase: RE97_16260; alcohol dehydrogenase, propanol-preferring: RE97_11290.
* cis-3-Chloroallyl aldehyde => cis-3-Chloroacrylic acid. cis-3-Chloroallyl aldehyde + H2O <=> cis-3-Chloroacrylic acid + 2 H+ (R05238, EC 1.2.1.3). Catalysed by aldehyde dehydrogenase (NAD+): RE97_00985, RE97_16225, RE97_00525, RE97_01250, RE97_06110, RE97_15420, RE97_07375.
